One subsystem of 1121308.8.PATRIC.KEGGprot.bhi (csbl/cdifficile_diet_interactions), a genome-scale metabolic model of an organism or community that the file does not name: 13 reactions and 40 genes.
The model file names no subsystems; reactions are grouped by the subsystem or pathway that their identifiers have in BiGG, VMH, KEGG or MetaCyc, so a group may be only a fragment of its pathway.
Gene identifiers with a prefix, such as stea:C0679_02715, appear to be sequence matches in KEGG and can belong to other species.

- N-Acetyl-beta-D-galactosamine + Protein N-pros-phosphohistidine ⇌ N-Acetyl-D-galactosamine 6-phosphate + Protein histidine in the cytosol. Protein-N(pai)-phosphohistidine:N-Acetyl-D-galactosamine N(pai)-phosphotransferase (EC 2.7.1.69), encoded by stea:C0679_02715 or arf:AR1Y2_0555.
- beta-Lactose + Protein N-pros-phosphohistidine ⇌ Lactose-6-phosphate + Protein histidine in the cytosol. Protein-N(pai)-phosphohistidine:sugar N(pai)-phosphotransferase (EC 2.7.1.69), encoded by schr:DWB92_03165 or cbv:U729_2187 or san:gbs1330 or lalw:BTM29_10595 or roc:HF520_11835 or cac:CA_C2965 or sri:SELR_04240 or str:Sterm_3457 or ssch:LH95_06740 or sez:Sez_0459 or csb:CLSA_c41100 or cia:BEN51_10670 or sll:SLITO_v1c06890 or erm:EYR00_14535 or str:Sterm_3458.
- Dulcose + Protein N-pros-phosphohistidine ⇌ Galactitol 1-phosphate + Protein histidine in the cytosol. Protein-N(pai)-phosphohistidine:sugar N(pai)-phosphotransferase (EC 2.7.1.69), encoded by cdf:CD630_00410 or cdf:CD630_23270 or pdc:CDIF630_00104 or cdf:CD630_00430 or cdf:CD630_22820 or cdf:CD630_23260 or cdf:CD630_10830 or cdc:CD196_2136 or cdf:CD630_22800 or cdc:CD196_2168 or toc:Toce_1446.
- D-Galactose 1-phosphate + UDP-glucose ⇌ UDP-galactose + Glucose-1-phosphate in the cytosol. UDPglucose:alpha-D-galactose-1-phosphate uridylyltransferase (EC 2.7.7.12), encoded by cdf:CD630_13400.
- UDP-glucose ⇌ UDP-galactose in the cytosol. 4-epimerase (EC 5.1.3.2), encoded by cdc:CD196_2555.
- H2O + Sucrose ⇌ D-Fructose + ALPHA-D-GLUCOSE in the cytosol. Sucrose Alpha-Glucohydrolase (EC 3.2.1.10, 3.2.1.20, 3.2.1.26), encoded by cdf:CD630_04680 or bcoh:BC6307_05690 or bif:N288_07385.
- Stachyose + H2O ⇌ Manninotriose + D-Fructose in the cytosol. Stachyose Fructohydrolase (EC 3.2.1.26), encoded by bcoh:BC6307_05690.
- Melitose + H2O ⇌ Melibiose + D-Fructose in the cytosol. Raffinose Fructohydrolase (EC 3.2.1.26), encoded by bcoh:BC6307_05690.
- D-Tagatose 6-phosphate + ATP ⇌ ADP + H+ + D-Tagatose 1,6-biphosphate in the cytosol. ATP:D-tagatose-6-phosphate 1-phosphotransferase (EC 2.7.1.11, 2.7.1.144, 2.7.1.56), encoded by cdf:CD630_34510 or cdf:CD630_33950 or cdf:CD630_31100 or pdc:CDIF630_03359.
- D-Tagatose 1,6-biphosphate ⇌ Glycerone-phosphate + Glyceraldehyde3-phosphate in the cytosol. D-Tagatose 1,6-Bisphosphate D-Glyceraldehyde-3-Phosphate-Lyase (Glycerone-Phosphate-Forming) (EC 4.1.2.40), encoded by cdf:CD630_34480 or lgo:JCM16774_0618 or cdf:CD630_30740.
- CTP + D-Tagatose 6-phosphate ⇌ H+ + CDP + D-Tagatose 1,6-biphosphate in the cytosol. CTP:D-Tagatose 6-phosphate 1-phosphotransferase (EC 2.7.1.11), encoded by cdf:CD630_33950 or pdc:CDIF630_03359.
- ITP + D-Tagatose 6-phosphate ⇌ H+ + IDP + D-Tagatose 1,6-biphosphate in the cytosol. ITP:D-Tagatose 6-phosphate 1-phosphotransferase (EC 2.7.1.11), encoded by cdf:CD630_33950 or pdc:CDIF630_03359.
- UTP + D-Tagatose 6-phosphate ⇌ UDP + H+ + D-Tagatose 1,6-biphosphate in the cytosol. UTP:D-Tagatose 6-phosphate 1-phosphotransferase (EC 2.7.1.11), encoded by cdf:CD630_33950 or pdc:CDIF630_03359.

Subsystem: Galactose metabolism